Metabolic pathways - Hydra vulgaris (swiftwater hydra) (part 2 of 8)
KEGG pathway hmg01100
Organism: Hydra vulgaris (swiftwater hydra) (Eukaryotes > Animals > other Eumetazoa > Cnidarians)
Genes are placed on KEGG's reference pathway by orthology. The organism may not use every step.

beta-Oxidation, peroxisome, VLCFA (module M00861, complete in this genome)
(1) (6Z,9Z,12Z,15Z,18Z,21Z)-Tetracosahexaenoyl-CoA => (2E,6Z,9Z,12Z,15Z,18Z,21Z)-Tetracosaheptaenoyl-CoA. (6Z,9Z,12Z,15Z,18Z,21Z)-Tetracosahexaenoyl-CoA + Oxygen <=> (2E,6Z,9Z,12Z,15Z,18Z,21Z)-Tetracosaheptaenoyl-CoA + Hydrogen peroxide (R07934, EC 1.3.3.6). Catalysed by acyl-CoA oxidase: LOC100202148, LOC100209158, LOC100214840.
(2) (2E,6Z,9Z,12Z,15Z,18Z,21Z)-Tetracosaheptaenoyl-CoA => (3R,6Z,9Z,12Z,15Z,18Z,21Z)-3-Hydroxytetracosahexaenoyl-CoA. (3R,6Z,9Z,12Z,15Z,18Z,21Z)-3-Hydroxytetracosahexaenoyl-CoA <=> (2E,6Z,9Z,12Z,15Z,18Z,21Z)-Tetracosaheptaenoyl-CoA + H2O (R07935, EC 4.2.1.119). Catalysed by (3R)-3-hydroxyacyl-CoA dehydrogenase / 3a,7a,12a-trihydroxy-5b-cholest-24-enoyl-CoA hydratase / enoyl-CoA hydratase 2: LOC100208540 (100208540).
(3) (3R,6Z,9Z,12Z,15Z,18Z,21Z)-3-Hydroxytetracosahexaenoyl-CoA => (6Z,9Z,12Z,15Z,18Z,21Z)-3-Oxotetracosahexaenoyl-CoA. (3R,6Z,9Z,12Z,15Z,18Z,21Z)-3-Hydroxytetracosahexaenoyl-CoA + NAD+ <=> (6Z,9Z,12Z,15Z,18Z,21Z)-3-Oxotetracosahexaenoyl-CoA + NADH + H+ (R07936, EC 1.1.1.-). Catalysed by (3R)-3-hydroxyacyl-CoA dehydrogenase / 3a,7a,12a-trihydroxy-5b-cholest-24-enoyl-CoA hydratase / enoyl-CoA hydratase 2: LOC100208540.
(4) (6Z,9Z,12Z,15Z,18Z,21Z)-3-Oxotetracosahexaenoyl-CoA => (4Z,7Z,10Z,13Z,16Z,19Z)-Docosahexaenoyl-CoA. (4Z,7Z,10Z,13Z,16Z,19Z)-Docosahexaenoyl-CoA + Acetyl-CoA <=> CoA + (6Z,9Z,12Z,15Z,18Z,21Z)-3-Oxotetracosahexaenoyl-CoA (R07937, EC 2.3.1.176). Catalysed by sterol carrier protein 2: LOC100208487 (100208487), LOC100208841 (100208841).
(5) New starting compound: (6Z,9Z,12Z,15Z,18Z)-Tetracosapentaenoyl-CoA => (2E,6Z,9Z,12Z,15Z,18Z)-Tetracosahexaenoyl-CoA. (6Z,9Z,12Z,15Z,18Z)-Tetracosapentaenoyl-CoA + Oxygen <=> (2E,6Z,9Z,12Z,15Z,18Z)-Tetracosahexaenoyl-CoA + Hydrogen peroxide (R07950, EC 1.3.3.6). Catalysed by acyl-CoA oxidase: LOC100202148, LOC100209158, LOC100214840.
(6) (2E,6Z,9Z,12Z,15Z,18Z)-Tetracosahexaenoyl-CoA => (3R,6Z,9Z,12Z,15Z,18Z)-3-Hydroxytetracosapentaenoyl-CoA. (3R,6Z,9Z,12Z,15Z,18Z)-3-Hydroxytetracosapentaenoyl-CoA <=> (2E,6Z,9Z,12Z,15Z,18Z)-Tetracosahexaenoyl-CoA + H2O (R07951, EC 4.2.1.119). Catalysed by (3R)-3-hydroxyacyl-CoA dehydrogenase / 3a,7a,12a-trihydroxy-5b-cholest-24-enoyl-CoA hydratase / enoyl-CoA hydratase 2: LOC100208540.
(7) (3R,6Z,9Z,12Z,15Z,18Z)-3-Hydroxytetracosapentaenoyl-CoA => (6Z,9Z,12Z,15Z,18Z)-3-Oxotetracosapentaenoyl-CoA. (3R,6Z,9Z,12Z,15Z,18Z)-3-Hydroxytetracosapentaenoyl-CoA + NAD+ <=> (6Z,9Z,12Z,15Z,18Z)-3-Oxotetracosapentaenoyl-CoA + NADH + H+ (R07952, EC 1.1.1.-). Catalysed by (3R)-3-hydroxyacyl-CoA dehydrogenase / 3a,7a,12a-trihydroxy-5b-cholest-24-enoyl-CoA hydratase / enoyl-CoA hydratase 2: LOC100208540.
(8) (6Z,9Z,12Z,15Z,18Z)-3-Oxotetracosapentaenoyl-CoA => (4Z,7Z,10Z,13Z,16Z)-Docosapentaenoyl-CoA. (4Z,7Z,10Z,13Z,16Z)-Docosapentaenoyl-CoA + Acetyl-CoA <=> CoA + (6Z,9Z,12Z,15Z,18Z)-3-Oxotetracosapentaenoyl-CoA (R07953, EC 2.3.1.176). Catalysed by sterol carrier protein 2: LOC100208487, LOC100208841.

Tryptophan metabolism, tryptophan => kynurenine => 2-aminomuconate (module M00038, complete in this genome)
(1) L-Tryptophan <=> L-Formylkynurenine. L-Tryptophan + Oxygen <=> L-Formylkynurenine (R00678, EC 1.13.11.11). Catalysed by tryptophan 2,3-dioxygenase: LOC101235959 (101235959).
(2) L-Formylkynurenine <=> L-Kynurenine. L-Formylkynurenine + H2O <=> Formate + L-Kynurenine (R01959, EC 3.5.1.9). Catalysed by arylformamidase: LOC100207179 (100207179).
(3) L-Kynurenine <=> 3-Hydroxy-L-kynurenine. L-Kynurenine + Oxygen + NADPH + H+ <=> 3-Hydroxy-L-kynurenine + NADP+ + H2O (R01960, EC 1.14.13.9). Catalysed by kynurenine 3-monooxygenase: LOC100204742 (100204742).
(4) 3-Hydroxy-L-kynurenine <=> 3-Hydroxyanthranilate. 3-Hydroxy-L-kynurenine + H2O <=> 3-Hydroxyanthranilate + L-Alanine (R02668, EC 3.7.1.3). Catalysed by kynureninase: LOC100203420 (100203420), LOC100205580 (100205580).
(5) 3-Hydroxyanthranilate <=> 2-Amino-3-carboxymuconate semialdehyde. 3-Hydroxyanthranilate + Oxygen <=> 2-Amino-3-carboxymuconate semialdehyde (R02665, EC 1.13.11.6). Catalysed by 3-hydroxyanthranilate 3,4-dioxygenase: LOC100203279 (100203279).
(6) 2-Amino-3-carboxymuconate semialdehyde <=> 2-Aminomuconate semialdehyde. 2-Amino-3-carboxymuconate semialdehyde <=> 2-Aminomuconate semialdehyde + CO2 (R04323, EC 4.1.1.45). Catalysed by aminocarboxymuconate-semialdehyde decarboxylase: LOC100210097 (100210097).
(7) 2-Aminomuconate semialdehyde <=> 2-Aminomuconate. 2-Aminomuconate semialdehyde + NAD+ + H2O <=> 2-Aminomuconate + H+ + NADH (R03889, EC 1.2.1.32). Catalysed by aminomuconate-semialdehyde dehydrogenase: LOC101235794 (101235794).

C5 isoprenoid biosynthesis, mevalonate pathway (module M00095, complete in this genome)
(1) Acetyl-CoA <=> Acetoacetyl-CoA. Reaction R00238 (LOC100202235, LOC100213581, LOC100208472, LOC100202783), as in step 28 of module M00087.
(2) Acetoacetyl-CoA + Acetyl-CoA <=> (S)-3-Hydroxy-3-methylglutaryl-CoA. (S)-3-Hydroxy-3-methylglutaryl-CoA + CoA <=> Acetyl-CoA + H2O + Acetoacetyl-CoA (R01978, EC 2.3.3.10). Catalysed by hydroxymethylglutaryl-CoA synthase: LOC100205655 (100205655).
(3) (S)-3-Hydroxy-3-methylglutaryl-CoA <=> (R)-Mevalonate. (R)-Mevalonate + CoA + 2 NADP+ <=> (S)-3-Hydroxy-3-methylglutaryl-CoA + 2 NADPH + 2 H+ (R02082, EC 1.1.1.34). Catalysed by hydroxymethylglutaryl-CoA reductase (NADPH): LOC100215451 (100215451).
(4) (R)-Mevalonate <=> (R)-5-Phosphomevalonate. ATP + (R)-Mevalonate <=> ADP + (R)-5-Phosphomevalonate (R02245, EC 2.7.1.36). Catalysed by mevalonate kinase: LOC100200754 (100200754).
(5) (R)-5-Phosphomevalonate <=> (R)-5-Diphosphomevalonate. ATP + (R)-5-Phosphomevalonate <=> ADP + (R)-5-Diphosphomevalonate (R03245, EC 2.7.4.2). Catalysed by phosphomevalonate kinase: LOC100204226 (100204226).
(6) (R)-5-Diphosphomevalonate <=> Isopentenyl diphosphate. ATP + (R)-5-Diphosphomevalonate <=> ADP + Orthophosphate + Isopentenyl diphosphate + CO2 (R01121, EC 4.1.1.33). Catalysed by diphosphomevalonate decarboxylase: LOC101239335 (101239335).
(7) Isopentenyl diphosphate <=> Dimethylallyl diphosphate (R01123, EC 5.3.3.2). Catalysed by isopentenyl-diphosphate Delta-isomerase: LOC105843263 (105843263).

Heme biosynthesis, animals and fungi, glycine => heme (module M00868, complete in this genome)
(1) Glycine <=> 5-Aminolevulinate. Succinyl-CoA + Glycine <=> 5-Aminolevulinate + CoA + CO2 (R00830, EC 2.3.1.37). Catalysed by 5-aminolevulinate synthase: LOC100213708 (100213708).
(2) 5-Aminolevulinate <=> Porphobilinogen. Reaction R00036. No gene is listed for this step.
(3) Porphobilinogen <=> Hydroxymethylbilane. 4 Porphobilinogen + H2O <=> Hydroxymethylbilane + 4 Ammonia (R00084, EC 2.5.1.61). Catalysed by hydroxymethylbilane synthase: LOC100204272 (100204272).
(4) Hydroxymethylbilane <=> Uroporphyrinogen III. Hydroxymethylbilane <=> Uroporphyrinogen III + H2O (R03165, EC 4.2.1.75). Catalysed by uroporphyrinogen-III synthase: LOC105847583 (105847583).
(5) Uroporphyrinogen III <=> Coproporphyrinogen III. Uroporphyrinogen III <=> Coproporphyrinogen III + 4 CO2 (R03197, EC 4.1.1.37). Catalysed by uroporphyrinogen decarboxylase: LOC100213262 (100213262).
(6) Coproporphyrinogen III <=> Protoporphyrinogen IX. Coproporphyrinogen III + Oxygen <=> Protoporphyrinogen IX + 2 CO2 + 2 H2O (R03220, EC 1.3.3.3). Catalysed by coproporphyrinogen III oxidase: LOC100213358 (100213358).
(7) Protoporphyrinogen IX <=> Protoporphyrin. Protoporphyrinogen IX + 3 Oxygen <=> Protoporphyrin + 3 Hydrogen peroxide (R03222, EC 1.3.3.4). Catalysed by protoporphyrinogen/coproporphyrinogen III oxidase: LOC100198990 (100198990).
(8) Protoporphyrin <=> Heme. Protoporphyrin + Fe2+ <=> Heme + 2 H+ (R00310, EC 4.98.1.1). Catalysed by protoporphyrin/coproporphyrin ferrochelatase: LOC100197646 (100197646).

Tetrahydrobiopterin biosynthesis, GTP => BH4 (module M00842, complete in this genome)
(1) GTP <=> Formamidopyrimidine nucleoside triphosphate. GTP + H2O <=> Formamidopyrimidine nucleoside triphosphate (R00428, EC 3.5.4.16). Catalysed by GTP cyclohydrolase IA: LOC100215739 (100215739).
(2) Formamidopyrimidine nucleoside triphosphate <=> 2,5-Diaminopyrimidine nucleoside triphosphate. Formamidopyrimidine nucleoside triphosphate + H2O <=> 2,5-Diaminopyrimidine nucleoside triphosphate + Formate (R05046, EC 3.5.4.16). Catalysed by GTP cyclohydrolase IA: LOC100215739.
(3) 2,5-Diaminopyrimidine nucleoside triphosphate <=> 2,5-Diamino-6-(5'-triphosphoryl-3',4'-trihydroxy-2'-oxopentyl)-amino-4-oxopyrimidine (R05048, EC 3.5.4.16). Catalysed by GTP cyclohydrolase IA: LOC100215739.
(4) 2,5-Diamino-6-(5'-triphosphoryl-3',4'-trihydroxy-2'-oxopentyl)-amino-4-oxopyrimidine <=> 7,8-Dihydroneopterin 3'-triphosphate. 7,8-Dihydroneopterin 3'-triphosphate + H2O <=> 2,5-Diamino-6-(5'-triphosphoryl-3',4'-trihydroxy-2'-oxopentyl)-amino-4-oxopyrimidine (R04639, EC 3.5.4.16). Catalysed by GTP cyclohydrolase IA: LOC100215739.
(5) 7,8-Dihydroneopterin 3'-triphosphate <=> 6-Pyruvoyltetrahydropterin. 7,8-Dihydroneopterin 3'-triphosphate <=> 6-Pyruvoyltetrahydropterin + Triphosphate (R04286, EC 4.2.3.12). Catalysed by 6-pyruvoyltetrahydropterin/6-carboxytetrahydropterin synthase: LOC100206243 (100206243).
(6) 6-Pyruvoyltetrahydropterin <=> Tetrahydrobiopterin. Tetrahydrobiopterin + 2 NADP+ <=> 6-Pyruvoyltetrahydropterin + 2 NADPH + 2 H+ (R08208, EC 1.1.1.153). Catalysed by sepiapterin reductase: LOC100198898 (100198898), LOC105846505 (105846505).

Guanine ribonucleotide biosynthesis, IMP => GDP,GTP (module M00050, complete in this genome)
(1) IMP <=> Xanthosine 5'-phosphate. IMP + NAD+ + H2O <=> Xanthosine 5'-phosphate + NADH + H+ (R01130, EC 1.1.1.205). Catalysed by IMP dehydrogenase: LOC100212105 (100212105).
(2) Xanthosine 5'-phosphate <=> GMP. ATP + Xanthosine 5'-phosphate + Ammonia <=> AMP + Diphosphate + GMP (R01230, EC 6.3.5.2). Catalysed by GMP synthase (glutamine-hydrolysing): LOC100200721 (100200721). Alternatively: ATP + Xanthosine 5'-phosphate + L-Glutamine + H2O <=> AMP + Diphosphate + GMP + L-Glutamate (R01231, EC 6.3.5.2). Catalysed by GMP synthase (glutamine-hydrolysing): LOC100200721.
(3) GMP <=> GDP. ATP + GMP <=> ADP + GDP (R00332, EC 2.7.4.8). Catalysed by guanylate kinase: LOC100200166 (100200166).
(4) GDP <=> GTP. ATP + GDP <=> ADP + GTP (R00330, EC 2.7.4.6). Catalysed by nucleoside-diphosphate kinase: LOC100202324, LOC100205304, LOC100207502; adenylate/nucleoside-diphosphate kinase: LOC100197590.

Pyrimidine ribonucleotide biosynthesis, UMP => UDP/UTP,CDP/CTP (module M00052, complete in this genome)
(1) UMP <=> UDP. ATP + UMP <=> ADP + UDP (R00158, EC 2.7.4.14). Catalysed by UMP-CMP kinase: LOC100204580 (100204580).
(2) UDP <=> UTP. ATP + UDP <=> ADP + UTP (R00156, EC 2.7.4.6). Catalysed by nucleoside-diphosphate kinase: LOC100202324, LOC100205304, LOC100207502; adenylate/nucleoside-diphosphate kinase: LOC100197590.
(3) UTP <=> CTP. ATP + UTP + Ammonia <=> ADP + Orthophosphate + CTP (R00571, EC 6.3.4.2). Catalysed by CTP synthase: LOC100207149 (100207149). Alternatively: ATP + UTP + L-Glutamine + H2O <=> ADP + Orthophosphate + CTP + L-Glutamate (R00573, EC 6.3.4.2). Catalysed by CTP synthase: LOC100207149.
(4) CTP <=> CDP. ATP + CDP <=> ADP + CTP (R00570, EC 2.7.4.6). Catalysed by nucleoside-diphosphate kinase: LOC100202324, LOC100205304, LOC100207502; adenylate/nucleoside-diphosphate kinase: LOC100197590.

Tyrosine degradation, tyrosine => homogentisate (module M00044, complete in this genome)
(1) L-Tyrosine <=> 3-(4-Hydroxyphenyl)pyruvate. L-Tyrosine + 2-Oxoglutarate <=> 3-(4-Hydroxyphenyl)pyruvate + L-Glutamate (R00734, EC 2.6.1.1, 2.6.1.5). Catalysed by tyrosine aminotransferase: LOC100204677; aspartate aminotransferase, cytoplasmic: LOC100198597 (100198597); aspartate aminotransferase, mitochondrial: LOC100211833 (100211833).
(2) 3-(4-Hydroxyphenyl)pyruvate <=> Homogentisate. 3-(4-Hydroxyphenyl)pyruvate + Oxygen <=> Homogentisate + CO2 (R02521, EC 1.13.11.27). Catalysed by 4-hydroxyphenylpyruvate dioxygenase: LOC100200033 (100200033).
(3) Homogentisate <=> 4-Maleylacetoacetate. Homogentisate + Oxygen <=> 4-Maleylacetoacetate (R02519, EC 1.13.11.5). Catalysed by homogentisate 1,2-dioxygenase: LOC100201551 (100201551).
(4) 4-Maleylacetoacetate <=> 4-Fumarylacetoacetate (R03181, EC 5.2.1.2). Catalysed by maleylacetoacetate isomerase: LOC100212042 (100212042).
(5) 4-Fumarylacetoacetate <=> Acetoacetate + Fumarate. Acetoacetate + Fumarate <=> 4-Fumarylacetoacetate + H2O (R01364, EC 3.7.1.2). Catalysed by fumarylacetoacetase: LOC100212015 (100212015).

Sphingosine biosynthesis (module M00099, complete in this genome)
(1) Palmitoyl-CoA <=> 3-Dehydrosphinganine. Palmitoyl-CoA + L-Serine <=> 3-Dehydrosphinganine + CoA + CO2 (R01281, EC 2.3.1.50). Catalysed by serine palmitoyltransferase: LOC100207971 (100207971), LOC100210351 (100210351).
(2) 3-Dehydrosphinganine <=> Sphinganine. Sphinganine + NADP+ <=> 3-Dehydrosphinganine + NADPH + H+ (R02978, EC 1.1.1.102). Catalysed by 3-dehydrosphinganine reductase: LOC100201146 (100201146).
(3) Sphinganine <=> Dihydroceramide. Acyl-CoA + Sphinganine <=> CoA + Dihydroceramide (R06517, EC 2.3.1.291, 2.3.1.299). Catalysed by sphingoid base N-stearoyltransferase: LOC100198819 (100198819), LOC100215789 (100215789); sphingoid base N-palmitoyltransferase: LOC100197598 (100197598), LOC101237570 (101237570).
(4) Dihydroceramide <=> N-Acylsphingosine. Dihydroceramide + 2 Ferrocytochrome b5 + Oxygen + 2 H+ <=> N-Acylsphingosine + 2 Ferricytochrome b5 + 2 H2O (R06519, EC 1.14.19.17). Catalysed by sphingolipid 4-desaturase/C4-monooxygenase: LOC100209713 (100209713).
(5) N-Acylsphingosine <=> Sphingosine. N-Acylsphingosine + H2O <=> Fatty acid + Sphingosine (R01494, EC 3.5.1.23). Catalysed by acid ceramidase: LOC100206178 (100206178), LOC100207650 (100207650).

N-glycan precursor trimming (module M00073, complete in this genome)
(1) (Glc)3 (GlcNAc)2 (Man)9 (Asn)1 <=> (Glc)2 (GlcNAc)2 (Man)9 (Asn)1. H2O + G00009 <=> beta-D-Glucose + G00171 (R05979, EC 3.2.1.106). Catalysed by mannosyl-oligosaccharide glucosidase: LOC100204917 (100204917).
(2) (Glc)2 (GlcNAc)2 (Man)9 (Asn)1 <=> (Glc)1 (GlcNAc)2 (Man)9 (Asn)1. H2O + G00171 <=> D-Glucose + G00010 (R05980, EC 3.2.1.207). Catalysed by mannosyl-oligosaccharide alpha-1,3-glucosidase: LOC100205837 (100205837), LOC100215131 (100215131).
(3) (Glc)1 (GlcNAc)2 (Man)9 (Asn)1 <=> (GlcNAc)2 (Man)9 (Asn)1. H2O + G00010 <=> D-Glucose + G00011 (R05981, EC 3.2.1.207). Catalysed by mannosyl-oligosaccharide alpha-1,3-glucosidase: LOC100205837, LOC100215131.
(4) (GlcNAc)2 (Man)9 (Asn)1 <=> (GlcNAc)2 (Man)8 (Asn)1. H2O + G00011 <=> D-Mannose + G10694 (R06722, EC 3.2.1.209). Catalysed by endoplasmic reticulum Man9GlcNAc2 1,2-alpha-mannosidase: LOC100198486 (100198486).
(5) (GlcNAc)2 (Man)8 (Asn)1 <=> (GlcNAc)2 (Man)5 (Asn)1. G10694 + 3 H2O <=> G00012 + 3 D-Mannose (R12479, EC 3.2.1.113). Catalysed by mannosyl-oligosaccharide alpha-1,2-mannosidase: LOC100211957 (100211957).

Molybdenum cofactor biosynthesis, GTP => molybdenum cofactor (module M00880, complete in this genome)
(1) GTP <=> (8S)-3',8-Cyclo-7,8-dihydroguanosine 5'-triphosphate. GTP + S-Adenosyl-L-methionine + Reduced acceptor <=> (8S)-3',8-Cyclo-7,8-dihydroguanosine 5'-triphosphate + 5'-Deoxyadenosine + L-Methionine + Acceptor (R09394, EC 4.1.99.22). Catalysed by GTP 3',8-cyclase / cyclic pyranopterin monophosphate synthase: LOC101237296 (101237296).
(2) (8S)-3',8-Cyclo-7,8-dihydroguanosine 5'-triphosphate <=> Precursor Z. (8S)-3',8-Cyclo-7,8-dihydroguanosine 5'-triphosphate + H2O <=> Precursor Z + Diphosphate (R11372, EC 4.6.1.17). Catalysed by GTP 3',8-cyclase / cyclic pyranopterin monophosphate synthase: LOC101237296.
(3) Precursor Z <=> Molybdopterin. Precursor Z + 2 Thiocarboxy-[sulfur-carrier protein] <=> Molybdopterin + 2 Sulfur-carrier protein (R09395, EC 2.8.1.12). Catalysed by molybdopterin synthase catalytic subunit: LOC100209757 (100209757).
(4) Molybdopterin <=> Adenylated molybdopterin. ATP + Molybdopterin <=> Diphosphate + Adenylated molybdopterin (R09726, EC 2.7.7.75). Catalysed by gephyrin: LOC100215064 (100215064).
(5) Adenylated molybdopterin <=> Molybdoenzyme molybdenum cofactor. Adenylated molybdopterin + Molybdate <=> Molybdoenzyme molybdenum cofactor + AMP + H2O (R09735, EC 2.10.1.1). Catalysed by gephyrin: LOC100215064.

Methionine degradation (module M00035, complete in this genome)
(1) L-Methionine <=> S-Adenosyl-L-methionine. Reaction R00177 (LOC100199441, LOC105844888), as in step 1 of module M00034.
(2) S-Adenosyl-L-methionine <=> S-Adenosyl-L-homocysteine. S-Adenosyl-L-methionine + DNA cytosine <=> S-Adenosyl-L-homocysteine + 5-Methylcytosine in DNA (R04858, EC 2.1.1.37). Catalysed by DNA (cytosine-5)-methyltransferase 1: LOC100202736 (100202736); DNA (cytosine-5)-methyltransferase 3: LOC100209870 (100209870).
(3) S-Adenosyl-L-homocysteine <=> L-Homocysteine. S-Adenosyl-L-homocysteine + H2O <=> Adenosine + L-Homocysteine (R00192, EC 3.13.2.1). Catalysed by adenosylhomocysteinase: LOC100198914 (100198914), LOC100203841 (100203841).
(4) L-Serine + L-Homocysteine <=> L-Cystathionine. L-Serine + L-Homocysteine <=> L-Cystathionine + H2O (R01290, EC 4.2.1.22). Catalysed by cystathionine beta-synthase: LOC100207380 (100207380), LOC100209141 (100209141).

Adenine ribonucleotide biosynthesis, IMP => ADP,ATP (module M00049, complete in this genome)
(1) IMP <=> N6-(1,2-Dicarboxyethyl)-AMP. GTP + IMP + L-Aspartate <=> GDP + Orthophosphate + N6-(1,2-Dicarboxyethyl)-AMP (R01135, EC 6.3.4.4). Catalysed by adenylosuccinate synthase: LOC100214324 (100214324).
(2) N6-(1,2-Dicarboxyethyl)-AMP <=> AMP. N6-(1,2-Dicarboxyethyl)-AMP <=> Fumarate + AMP (R01083, EC 4.3.2.2). Catalysed by adenylosuccinate lyase: LOC100212956.
(3) AMP => ADP. ATP + AMP <=> 2 ADP (R00127, EC 2.7.4.3). Catalysed by adenylate kinase: LOC100206281 (100206281), LOC100212162 (100212162), LOC100213966 (100213966); adenylate kinase: LOC100209074 (100209074); adenylate/nucleoside-diphosphate kinase: LOC100197590. Alternatively: Nucleoside triphosphate + AMP <=> NDP + ADP (R00333, EC 2.7.4.10). Catalysed by nucleoside-triphosphate--adenylate kinase: LOC100213111 (100213111).
(4) ADP <=> ATP. ATP + NDP <=> ADP + Nucleoside triphosphate (R00331, EC 2.7.4.6). Catalysed by nucleoside-diphosphate kinase: LOC100202324, LOC100205304, LOC100207502; adenylate/nucleoside-diphosphate kinase: LOC100197590.

Inositol phosphate metabolism, PI=> PIP2 => Ins(1,4,5)P3 => Ins(1,3,4,5)P4 (module M00130, complete in this genome)
(1) 1-Phosphatidyl-D-myo-inositol <=> 1-Phosphatidyl-1D-myo-inositol 4-phosphate. ATP + 1-Phosphatidyl-D-myo-inositol <=> ADP + 1-Phosphatidyl-1D-myo-inositol 4-phosphate (R03361, EC 2.7.1.67). Catalysed by phosphatidylinositol 4-kinase A: LOC100200250 (100200250); phosphatidylinositol 4-kinase type 2: LOC100202046 (100202046); phosphatidylinositol 4-kinase B: LOC100204814 (100204814).
(2) 1-Phosphatidyl-1D-myo-inositol 4-phosphate <=> 1-Phosphatidyl-D-myo-inositol 4,5-bisphosphate. ATP + 1-Phosphatidyl-1D-myo-inositol 4-phosphate <=> ADP + 1-Phosphatidyl-D-myo-inositol 4,5-bisphosphate (R03469, EC 2.7.1.68). Catalysed by 1-phosphatidylinositol-4-phosphate 5-kinase: LOC100197010 (100197010).
(3) 1-Phosphatidyl-D-myo-inositol 4,5-bisphosphate <=> D-myo-Inositol 1,4,5-trisphosphate. 1-Phosphatidyl-D-myo-inositol 4,5-bisphosphate + H2O <=> D-myo-Inositol 1,4,5-trisphosphate + 1,2-Diacyl-sn-glycerol (R03435, EC 3.1.4.11). Catalysed by phosphatidylinositol phospholipase C, gamma-1: LOC100212273 (100212273); phosphatidylinositol phospholipase C, delta: LOC100198602 (100198602); phosphatidylinositol phospholipase C, beta: plcbh1 (100189549), plcbh2 (100189551), LOC100200484 (100200484).
(4) D-myo-Inositol 1,4,5-trisphosphate <=> 1D-myo-Inositol 1,3,4,5-tetrakisphosphate. ATP + D-myo-Inositol 1,4,5-trisphosphate <=> ADP + 1D-myo-Inositol 1,3,4,5-tetrakisphosphate (R03433, EC 2.7.1.127). Catalysed by 1D-myo-inositol-triphosphate 3-kinase: LOC100214171 (100214171).

C1-unit interconversion, eukaryotes (module M00141, complete in this genome)
(1) Tetrahydrofolate <=> 5,10-Methylenetetrahydrofolate. 5,10-Methylenetetrahydrofolate + Glycine + H2O <=> Tetrahydrofolate + L-Serine (R00945, EC 2.1.2.1). Catalysed by glycine hydroxymethyltransferase: LOC100198722 (100198722), LOC100202856 (100202856).
(2) 5,10-Methylenetetrahydrofolate <=> 5,10-Methenyltetrahydrofolate. 5,10-Methylenetetrahydrofolate + NADP+ <=> 5,10-Methenyltetrahydrofolate + NADPH (R01220, EC 1.5.1.5). Catalysed by methylenetetrahydrofolate dehydrogenase (NADP+) / methenyltetrahydrofolate cyclohydrolase / formyltetrahydrofolate synthetase: LOC100209510 (100209510).
(3) 5,10-Methenyltetrahydrofolate <=> 10-Formyltetrahydrofolate. 5,10-Methenyltetrahydrofolate + H2O <=> 10-Formyltetrahydrofolate + H+ (R01655, EC 3.5.4.9). Catalysed by methylenetetrahydrofolate dehydrogenase (NADP+) / methenyltetrahydrofolate cyclohydrolase / formyltetrahydrofolate synthetase: LOC100209510.
(4) 10-Formyltetrahydrofolate <=> Tetrahydrofolate. Tetrahydrofolate + Formate + ATP <=> ADP + Orthophosphate + 10-Formyltetrahydrofolate (R00943, EC 6.3.4.3). Catalysed by methylenetetrahydrofolate dehydrogenase (NADP+) / methenyltetrahydrofolate cyclohydrolase / formyltetrahydrofolate synthetase: LOC100209510.

Glycosaminoglycan biosynthesis, linkage tetrasaccharide (module M00057, complete in this genome)
(1) [Protein]-L-serine <=> (Xyl)1 (Ser)1. UDP-D-xylose + [Protein]-L-serine <=> UDP + G00154 (R05925, EC 2.4.2.26). Catalysed by protein xylosyltransferase: LOC100202092 (100202092).
(2) (Xyl)1 (Ser)1 <=> (Gal)1 (Xyl)1 (Ser)1. UDP-D-galactose + G00154 <=> UDP + G00155 (R05926, EC 2.4.1.133). Catalysed by xylosylprotein 4-beta-galactosyltransferase: LOC100206713 (100206713).
(3) (Gal)1 (Xyl)1 (Ser)1 <=> (Gal)2 (Xyl)1 (Ser)1. UDP-D-galactose + G00155 <=> UDP + G00156 (R05927, EC 2.4.1.134). Catalysed by galactosylxylosylprotein 3-beta-galactosyltransferase: LOC100208936 (100208936).
(4) (Gal)2 (Xyl)1 (Ser)1 <=> (Gal)2 (GlcA)1 (Xyl)1 (Ser)1. UDP-D-glucuronate + G00156 <=> UDP + G00157 (R05928, EC 2.4.1.135). Catalysed by galactosylgalactosylxylosylprotein 3-beta-glucuronosyltransferase 3: LOC100200928 (100200928).

Histidine degradation, histidine => N-formiminoglutamate => glutamate (module M00045, complete in this genome)
(1) L-Histidine <=> Urocanate. L-Histidine <=> Urocanate + Ammonia (R01168, EC 4.3.1.3). Catalysed by histidine ammonia-lyase: LOC100198504 (100198504).
(2) Urocanate <=> 4-Imidazolone-5-propanoate. 4-Imidazolone-5-propanoate <=> Urocanate + H2O (R02914, EC 4.2.1.49). Catalysed by urocanate hydratase: LOC100206528 (100206528).
(3) 4-Imidazolone-5-propanoate <=> N-Formimino-L-glutamate. 4-Imidazolone-5-propanoate + H2O <=> N-Formimino-L-glutamate (R02288, EC 3.5.2.7). Catalysed by imidazolonepropionase: LOC100212924 (100212924).
(4) N-Formimino-L-glutamate <=> N-Formyl-L-glutamate. Reaction R02286. No gene is listed for this step.
(5) N-Formyl-L-glutamate <=> L-Glutamate. Reaction R00525. No gene is listed for this step.
Alternative to steps 4-5: N-Formimino-L-glutamate <=> L-Glutamate. N-Formimino-L-glutamate + H2O <=> L-Glutamate + Formamide (R02285, EC 3.5.3.8). Catalysed by formiminoglutamase: LOC100199130 (100199130).

Glycine cleavage system (module M00621, complete in this genome)
(1) Glycine + Lipoylprotein <=> [Protein]-S8-aminomethyldihydrolipoyllysine + CO2 (R03425, EC 1.4.4.2). Catalysed by glycine cleavage system P protein (glycine dehydrogenase): LOC100209748 (100209748).
(2) [Protein]-S8-aminomethyldihydrolipoyllysine + Tetrahydrofolate <=> Dihydrolipoylprotein + 5,10-Methylenetetrahydrofolate + Ammonia (R04125, EC 2.1.2.10). Catalysed by glycine cleavage system T protein (aminomethyltransferase): LOC100199685 (100199685).
(3) Dihydrolipoylprotein <=> Lipoylprotein. Dihydrolipoylprotein + NAD+ <=> Lipoylprotein + NADH + H+ (R03815, EC 1.8.1.4). Catalysed by dihydrolipoyl dehydrogenase: LOC100203520.
(4) From the substrate of step 2: Glycine + Tetrahydrofolate <=> Ammonia + 5,10-Methylenetetrahydrofolate. Glycine + Tetrahydrofolate + NAD+ <=> 5,10-Methylenetetrahydrofolate + Ammonia + CO2 + NADH + H+ (R01221, EC 1.4.1.27). Catalysed by glycine cleavage system P protein (glycine dehydrogenase): LOC100209748; dihydrolipoyl dehydrogenase: LOC100203520; glycine cleavage system T protein (aminomethyltransferase): LOC100199685; glycine cleavage system H protein: LOC100213136 (100213136).

Triacylglycerol biosynthesis (module M00089, complete in this genome)
(1) sn-Glycerol 3-phosphate <=> 1-Acyl-sn-glycerol 3-phosphate. sn-Glycerol 3-phosphate + Acyl-CoA <=> 1-Acyl-sn-glycerol 3-phosphate + CoA (R00851, EC 2.3.1.15). Catalysed by glycerol-3-phosphate O-acyltransferase 3/4: LOC100209188 (100209188).
(2) 1-Acyl-sn-glycerol 3-phosphate <=> Phosphatidate. Phosphatidate + CoA <=> 1-Acyl-sn-glycerol 3-phosphate + Acyl-CoA (R02241, EC 2.3.1.51). Catalysed by lysophosphatidate acyltransferase: LOC100209966 (100209966); lysophospholipid acyltransferase 1/2: LOC101235541 (101235541); lysophosphatidic acid acyltransferase / lysophosphatidylinositol acyltransferase: LOC101238541 (101238541), LOC101238717 (101238717); lysophosphatidiate acyltransferase: LOC100212999 (100212999).
(3) Phosphatidate <=> 1,2-Diacyl-sn-glycerol. Phosphatidate + H2O <=> 1,2-Diacyl-sn-glycerol + Orthophosphate (R02239, EC 3.1.3.4). Catalysed by phospholipid phosphatase: LOC100212885 (100212885), LOC101238579 (101238579); phosphatidate phosphatase LPIN: LOC100214900 (100214900).
(4) 1,2-Diacyl-sn-glycerol <=> Triacylglycerol. Triacylglycerol + CoA <=> 1,2-Diacyl-sn-glycerol + Acyl-CoA (R02251, EC 2.3.1.20). Catalysed by diacylglycerol O-acyltransferase 1: LOC101238034 (101238034).

UDP-GlcNAc biosynthesis, eukaryotes, Fru-6P => UDP-GlcNAc (module M00892, complete in this genome)
(1) D-Fructose 6-phosphate <=> D-Glucosamine 6-phosphate. L-Glutamine + D-Fructose 6-phosphate <=> L-Glutamate + D-Glucosamine 6-phosphate (R00768, EC 2.6.1.16). Catalysed by glutamine---fructose-6-phosphate transaminase (isomerizing): LOC100200842 (100200842).
(2) D-Glucosamine 6-phosphate <=> N-Acetyl-D-glucosamine 6-phosphate. Acetyl-CoA + D-Glucosamine 6-phosphate <=> CoA + N-Acetyl-D-glucosamine 6-phosphate (R02058, EC 2.3.1.4). Catalysed by glucosamine-phosphate N-acetyltransferase: LOC100211346 (100211346), LOC101235059 (101235059).
(3) N-Acetyl-D-glucosamine 6-phosphate <=> N-Acetyl-alpha-D-glucosamine 1-phosphate (R08193, EC 5.4.2.3). Catalysed by phosphoacetylglucosamine mutase: LOC100213529 (100213529).
(4) N-Acetyl-alpha-D-glucosamine 1-phosphate <=> UDP-N-acetyl-alpha-D-glucosamine. UTP + N-Acetyl-alpha-D-glucosamine 1-phosphate <=> Diphosphate + UDP-N-acetyl-alpha-D-glucosamine (R00416, EC 2.7.7.23). Catalysed by UDP-N-acetylglucosamine/UDP-N-acetylgalactosamine diphosphorylase: LOC100212797 (100212797).

Proline metabolism (module M00972, complete in this genome)
(1) L-Ornithine <=> L-Glutamate 5-semialdehyde. L-Ornithine + 2-Oxoglutarate <=> L-Glutamate 5-semialdehyde + L-Glutamate (R00667, EC 2.6.1.13). Catalysed by ornithine--oxo-acid transaminase: LOC100199538 (100199538), LOC100201578 (100201578).
(2) L-Glutamate 5-semialdehyde <=> (S)-1-Pyrroline-5-carboxylate. L-Glutamate 5-semialdehyde <=> (S)-1-Pyrroline-5-carboxylate + H2O (R03314). Non-enzymatic.
(3) (S)-1-Pyrroline-5-carboxylate <=> L-Proline. L-Proline + NAD+ <=> (S)-1-Pyrroline-5-carboxylate + NADH + H+ (R01248, EC 1.5.1.2). Catalysed by pyrroline-5-carboxylate reductase: LOC100205698 (100205698), LOC100213852 (100213852). Alternatively: L-Proline + NADP+ <=> (S)-1-Pyrroline-5-carboxylate + NADPH + H+ (R01251, EC 1.5.1.2). Catalysed by pyrroline-5-carboxylate reductase: LOC100205698, LOC100213852.
(4) L-Proline <=> (S)-1-Pyrroline-5-carboxylate. L-Proline + Quinone <=> (S)-1-Pyrroline-5-carboxylate + Hydroquinone (R01253, EC 1.5.5.2). Catalysed by proline dehydrogenase: LOC100203347 (100203347).

Serine biosynthesis, glycerate-3P => serine (module M00020, complete in this genome)
(1) 3-Phospho-D-glycerate <=> 3-Phosphonooxypyruvate. 3-Phospho-D-glycerate + NAD+ <=> 3-Phosphonooxypyruvate + NADH + H+ (R01513, EC 1.1.1.95). Catalysed by D-3-phosphoglycerate dehydrogenase / 2-oxoglutarate reductase: LOC100200310 (100200310).
(2) 3-Phosphonooxypyruvate <=> O-Phospho-L-serine. O-Phospho-L-serine + 2-Oxoglutarate <=> 3-Phosphonooxypyruvate + L-Glutamate (R04173, EC 2.6.1.52). Catalysed by phosphoserine aminotransferase: LOC100206187 (100206187).
(3) O-Phospho-L-serine <=> L-Serine. O-Phospho-L-serine + H2O <=> L-Serine + Orthophosphate (R00582, EC 3.1.3.3). Catalysed by phosphoserine phosphatase: LOC100214335 (100214335).

GABA (gamma-Aminobutyrate) shunt (module M00027, complete in this genome)
(1) L-Glutamate <=> 4-Aminobutanoate. L-Glutamate <=> 4-Aminobutanoate + CO2 (R00261, EC 4.1.1.15). Catalysed by glutamate decarboxylase: LOC100199858 (100199858), LOC100209351 (100209351).
(2) 4-Aminobutanoate <=> Succinate semialdehyde. 4-Aminobutanoate + 2-Oxoglutarate <=> Succinate semialdehyde + L-Glutamate (R01648, EC 2.6.1.19). Catalysed by 4-aminobutyrate aminotransferase / (S)-3-amino-2-methylpropionate transaminase: LOC100214907 (100214907).
(3) Succinate semialdehyde <=> Succinate. Succinate semialdehyde + NAD+ + H2O <=> Succinate + NADH + H+ (R00713, EC 1.2.1.24). Catalysed by succinate-semialdehyde dehydrogenase: LOC100208673 (100208673).

Inositol phosphate metabolism, Ins(1,3,4)P3 => phytate (module M00132, complete in this genome)
(1) 1D-myo-Inositol 1,3,4-trisphosphate <=> 1D-myo-Inositol 1,3,4,6-tetrakisphosphate. ATP + 1D-myo-Inositol 1,3,4-trisphosphate <=> ADP + 1D-myo-Inositol 1,3,4,6-tetrakisphosphate (R03429, EC 2.7.1.159). Catalysed by inositol-1,3,4-trisphosphate 5/6-kinase / inositol-tetrakisphosphate 1-kinase: LOC100204780 (100204780), LOC100211606 (100211606), LOC100215092 (100215092).
(2) 1D-myo-Inositol 1,3,4,6-tetrakisphosphate <=> 1D-myo-Inositol 1,3,4,5,6-pentakisphosphate. ATP + 1D-myo-Inositol 1,3,4,6-tetrakisphosphate <=> ADP + 1D-myo-Inositol 1,3,4,5,6-pentakisphosphate (R03478, EC 2.7.1.140). Catalysed by inositol-polyphosphate multikinase: LOC101241397 (101241397).
(3) 1D-myo-Inositol 1,3,4,5,6-pentakisphosphate <=> Phytic acid. Phytic acid + ADP <=> 1D-myo-Inositol 1,3,4,5,6-pentakisphosphate + ATP (R05202, EC 2.7.1.158). Catalysed by inositol-pentakisphosphate 2-kinase: LOC101237508 (101237508).

Glycosaminoglycan biosynthesis, chondroitin sulfate backbone (module M00058, complete in this genome)
(1) (Gal)2 (GlcA)1 (Xyl)1 (Ser)1 <=> (Gal)2 (GalNAc)1 (GlcA)1 (Xyl)1 (Ser)1. UDP-N-acetyl-D-galactosamine + G00157 <=> UDP + G00158 (R05929, EC 2.4.1.174). Catalysed by chondroitin sulfate N-acetylgalactosaminyltransferase 1/2: LOC100201765 (100201765), LOC100209345 (100209345).
(2) (Gal)2 (GalNAc)1 (GlcA)1 (Xyl)1 (Ser)1 <=> (Gal)2 (GalNAc)1 (GlcA)2 (Xyl)1 (Ser)1. UDP-D-glucuronate + G00158 <=> UDP + G00159 (R05931, EC 2.4.1.226). Catalysed by chondroitin polymerizing factor 2: LOC100203958 (100203958); chondroitin sulfate synthase: LOC100199409 (100199409), LOC100207869 (100207869).
(3) (Gal)2 (GalNAc)1 (GlcA)2 (Xyl)1 (Ser)1 <=> (Gal)2 (GalNAc)2 (GlcA)2 (Xyl)1 (Ser)1. UDP-N-acetyl-D-galactosamine + G00159 <=> UDP + G00160 (R05932, EC 2.4.1.175). Catalysed by chondroitin sulfate synthase: LOC100199409, LOC100207869.

Glycosaminoglycan biosynthesis, heparan sulfate backbone (module M00059, complete in this genome)
(1) (Gal)2 (GlcA)1 (Xyl)1 (Ser)1 <=> (Gal)2 (GlcA)1 (GlcNAc)1 (Xyl)1 (Ser)1. UDP-N-acetyl-D-glucosamine + G00157 <=> UDP + G00162 (R05930, EC 2.4.1.223). Catalysed by alpha-1,4-N-acetylglucosaminyltransferase EXTL3: LOC100212160 (100212160).
(2) (Gal)2 (GlcA)1 (GlcNAc)1 (Xyl)1 (Ser)1 <=> (Gal)2 (GlcA)2 (GlcNAc)1 (Xyl)1 (Ser)1. UDP-D-glucuronate + G00162 <=> UDP + G00163 (R05935, EC 2.4.1.225). Catalysed by glucuronyl/N-acetylglucosaminyl transferase EXT1: LOC100208615 (100208615); glucuronyl/N-acetylglucosaminyl transferase EXT2: LOC100212044 (100212044).
(3) (Gal)2 (GlcA)2 (GlcNAc)1 (Xyl)1 (Ser)1 <=> (Gal)2 (GlcA)2 (GlcNAc)2 (Xyl)1 (Ser)1. UDP-N-acetyl-D-glucosamine + G00163 <=> UDP + G00164 (R05936, EC 2.4.1.224). Catalysed by alpha-1,4-N-acetylglucosaminyltransferase EXTL3: LOC100212160.

Proline biosynthesis, glutamate => proline (module M00015, complete in this genome)
(1) L-Glutamate <=> L-Glutamyl 5-phosphate. ATP + L-Glutamate <=> ADP + L-Glutamyl 5-phosphate (R00239, EC 2.7.2.11). Catalysed by delta-1-pyrroline-5-carboxylate synthetase: LOC100200273 (100200273).
(2) L-Glutamyl 5-phosphate <=> L-Glutamate 5-semialdehyde. L-Glutamate 5-semialdehyde + Orthophosphate + NADP+ <=> L-Glutamyl 5-phosphate + NADPH + H+ (R03313, EC 1.2.1.41). Catalysed by delta-1-pyrroline-5-carboxylate synthetase: LOC100200273.
(3) L-Glutamate 5-semialdehyde <=> (S)-1-Pyrroline-5-carboxylate. L-Glutamate 5-semialdehyde <=> (S)-1-Pyrroline-5-carboxylate + H2O (R03314). Non-enzymatic.
(4) (S)-1-Pyrroline-5-carboxylate <=> L-Proline. Reaction R01251 (LOC100205698, LOC100213852), as in step 3 of module M00972.

Acylglycerol degradation (module M00098, complete in this genome)
(1) Triacylglycerol <=> 1,2-Diacyl-sn-glycerol. Triacylglycerol + H2O <=> 1,2-Diacyl-sn-glycerol + Fatty acid (R02250, EC 3.1.1.3). Catalysed by pancreatic triacylglycerol lipase: LOC100214933 (100214933); patatin-like phospholipase domain-containing protein 2: LOC100205181 (100205181).
(2) 1,2-Diacyl-sn-glycerol <=> 1-Acylglycerol. 1,2-Diacyl-sn-glycerol + H2O <=> 1-Acylglycerol + Fatty acid (R02687, EC 3.1.1.3). Catalysed by pancreatic triacylglycerol lipase: LOC100214933; patatin-like phospholipase domain-containing protein 2: LOC100205181.
(3) 1-Acylglycerol <=> Glycerol. 1-Acylglycerol + H2O <=> Glycerol + Fatty acid (R01351, EC 3.1.1.23). Catalysed by abhydrolase domain-containing protein 16A: LOC100206065 (100206065).

Propanoyl-CoA metabolism, propanoyl-CoA => succinyl-CoA (module M00741, complete in this genome)
(1) Propanoyl-CoA <=> (S)-Methylmalonyl-CoA. ATP + Propanoyl-CoA + HCO3- <=> ADP + Orthophosphate + (S)-Methylmalonyl-CoA (R01859, EC 6.4.1.3). Catalysed by propionyl-CoA carboxylase alpha subunit: LOC100202416 (100202416); propionyl-CoA carboxylase beta subunit: LOC100211938 (100211938).
(2) (S)-Methylmalonyl-CoA <=> (R)-Methylmalonyl-CoA. (R)-Methylmalonyl-CoA <=> (S)-Methylmalonyl-CoA (R02765, EC 5.1.99.1). Catalysed by methylmalonyl-CoA/ethylmalonyl-CoA epimerase: LOC100198363 (100198363).
(3) (R)-Methylmalonyl-CoA <=> Succinyl-CoA (R00833, EC 5.4.99.2). Catalysed by methylmalonyl-CoA mutase: LOC100209405 (100209405).

UDP-Glc biosynthesis, Glc => UDP-Glc (module M00549, complete in this genome)
(1) alpha-D-Glucose <=> alpha-D-Glucose 6-phosphate. Reaction R01786 (LOC100212254), as in step 1 of module M00001.
(2) alpha-D-Glucose 6-phosphate <=> D-Glucose 1-phosphate. D-Glucose 1-phosphate <=> alpha-D-Glucose 6-phosphate (R00959, EC 5.4.2.2). Catalysed by phosphoglucomutase: LOC100214271 (100214271); phosphoglucomutase / phosphopentomutase: LOC100199039 (100199039), LOC100209776 (100209776).
